SRR9220187.asm1 (Gibbons-Lab/2021_microbiome_course_data): Folate biosynthesis
Organism: an organism or community that the file does not name
6 reactions and 1 gene.
The model file names no subsystems; reactions are grouped by the subsystem or pathway that their identifiers have in BiGG, VMH, KEGG or MetaCyc, so a group may be only a fragment of its pathway.

1. DACL
   4-aminobenzoate-glutamate + H2O + H+ ⇌ 4-Aminobenzoate + D-Glutamate  (cytosol)

2. Dihydropteroate synthase
   2 Amino 4 hydroxy 6 hydroxymethyl 7 8 dihydropteridine + 4-Aminobenzoate → Dihydropteroate + H2O  (cytosol)

3. Dihydrofolate:NAD+ oxidoreductase, EC 1.5.1.3
   Folate + H+ + NADH → 7,8-Dihydrofolate + NAD+  (cytosol)
   Genes: k141_180_64

4. Dihydroneopterin aldolase
   Dihydroneopterin → 2 Amino 4 hydroxy 6 hydroxymethyl 7 8 dihydropteridine + Glycolaldehyde  (cytosol)

5. 5,6,7,8-Tetrahydrofolate:NAD+ oxidoreductase, EC 1.5.1.3
   Folate + 2 H+ + 2 NADH → 2 NAD+ + 5,6,7,8-Tetrahydrofolate  (cytosol)
   Genes: k141_180_64

6. 5,6,7,8-Tetrahydrofolate:NADP+ oxidoreductase, EC 1.5.1.3
   Folate + 2 H+ + 2 NADPH → 2 NADP+ + 5,6,7,8-Tetrahydrofolate  (cytosol)
   Genes: k141_180_64